One subsystem of output_pathwaytools_HS (PaulineGHG/aucomana), a genome-scale metabolic model of an organism or community that the file does not name: 4 reactions and 3 genes.

reaction | equation | compartment | EC | gene rule | PMID
glutamate 5-kinase | L-glutamate + ATP → γ-L-glutamyl 5-phosphate + ADP | cytosol | - | CP000802_1_0270 | -
gamma-glutamyl phosphate reductase | γ-L-glutamyl 5-phosphate + NADPH + H+ → NADP+ + L-glutamate-5-semialdehyde + phosphate | cytosol | - | CP000802_1_0271 | -
L-glutamate 5-semialdehyde dehydratase (spontaneous) | H+ + H2O + (S)-1-pyrroline-5-carboxylate ⇌ L-glutamate-5-semialdehyde | cytosol | - | - | -
pyrroline-5-carboxylate reductase | (S)-1-pyrroline-5-carboxylate + NAD(P)H + 2 H+ → L-proline + NAD(P)+ | cytosol | - | CP000802_1_0453 | -

Subsystem: L-proline biosynthesis I